One subsystem of Path2Models BMID000000142217, a genome-scale metabolic model of Bifidobacterium animalis subsp. animalis (strain ATCC 25527 / DSM 20104 / JCM 1190 / R101-8): 23 reactions and 12 genes.
The model assigns no subsystems; reactions are grouped by the KEGG pathway of their KEGG reaction, so a group may be only a fragment of its pathway. Arrows are two-way because the pipeline did not curate directions.

- H(+) + oxalatosuccinate(3-) <-> CO(2) + 2-oxoglutarate in the intracellular. oxalosuccinate carboxy-lyase (2-oxoglutarate-forming) (EC 1.1.1.41, 1.1.1.42, 4.1.1.-), encoded by BANAN_03785.
- NAD(+) + isocitrate(3-) <-> NADH(2-) + CO(2) + 2-oxoglutarate in the intracellular. Isocitrate:NAD+ oxidoreductase (decarboxylating) (EC 1.1.1.286, 1.1.1.41), encoded by BANAN_03785.
- 2 H(+) + CO(2) + 2 reduced ferredoxin + succinyl-CoA(5-) <-> CoA + 2 oxidized ferredoxin + 2-oxoglutarate in the intracellular. 2-oxoglutarate:ferredoxin oxidoreductase (decarboxylating) (EC 1.2.7.3), encoded by BANAN_03480.
- 2 H(+) + 2-oxoglutarate + Thiamine diphosphate <-> CO(2) + 3-Carboxy-1-hydroxypropyl-ThPP in the intracellular. R00621 (EC 1.2.4.2), encoded by BANAN_03480.
- [Dihydrolipoyllysine-residue succinyltransferase] S-succinyldihydrolipoyllysine + Thiamine diphosphate <-> 3-Carboxy-1-hydroxypropyl-ThPP + Enzyme N6-(lipoyl)lysine in the intracellular. R03316 (EC 1.2.4.2), encoded by BANAN_03480.
- H(+) + NADH(2-) + Enzyme N6-(lipoyl)lysine <-> dihydrolipoylprotein + NAD(+) in the intracellular. enzyme N6-(dihydrolipoyl)lysine:NAD+ oxidoreductase (EC 1.8.1.4), encoded by BANAN_03480.
- dihydrolipoylprotein + succinyl-CoA(5-) <-> CoA + [Dihydrolipoyllysine-residue succinyltransferase] S-succinyldihydrolipoyllysine in the intracellular. succinyl-CoA:enzyme N6-(dihydrolipoyl)lysine S-succinyltransferase (EC 2.3.1.61), encoded by BANAN_03480.
- dihydrolipoylprotein + acetyl-CoA(4-) <-> CoA + [Dihydrolipoyllysine-residue acetyltransferase] S-acetyldihydrolipoyllysine in the intracellular. acetyl-CoA:enzyme N6-(dihydrolipoyl)lysine S-acetyltransferase (EC 2.3.1.12), encoded by BANAN_03480.
- H(+) + [Dihydrolipoyllysine-residue acetyltransferase] S-acetyldihydrolipoyllysine + Thiamine diphosphate <-> 2-Hydroxyethyl-ThPP + Enzyme N6-(lipoyl)lysine in the intracellular. R03270 (EC 1.2.4.1), encoded by BANAN_03480.
- H(+) + H(+) + pyruvate + Thiamine diphosphate <-> CO(2) + 2-Hydroxyethyl-ThPP in the intracellular. pyruvate:thiamin diphosphate acetaldehydetransferase (decarboxylating) (EC 1.2.4.1, 2.2.1.6, 4.1.1.1), encoded by BANAN_01445 or BANAN_01450 or BANAN_03480.
- H(+) + CO(2) + reduced ferredoxin + acetyl-CoA(4-) <-> CoA + oxidized ferredoxin + pyruvate in the intracellular. pyruvate:ferredoxin 2-oxidoreductase (CoA-acetylating) (EC 1.2.7.-, 1.2.7.1), encoded by BANAN_03480 or BANAN_05325.
- CO(2) + ADP + phosphoenolpyruvate <-> ATP + oxaloacetate in the intracellular. ATP:oxaloacetate carboxy-lyase (transphosphorylating;phosphoenolpyruvate-forming) (EC 4.1.1.49), encoded by BANAN_00365.
- H2O + acetyl-CoA(4-) + oxaloacetate <-> H(+) + CoA + citrate in the intracellular. acetyl-CoA:oxaloacetate C-acetyltransferase (thioester-hydrolysing) (EC 2.3.3.1, 2.3.3.3, 4.1.3.7), encoded by BANAN_02735.
- H2O + cis-aconitate(3-) <-> citrate in the intracellular. citrate hydro-lyase (cis-aconitate-forming) (EC 4.2.1.3, 4.2.1.4), encoded by BANAN_05580.
- CoA + citrate + ATP <-> acetyl-CoA(4-) + oxaloacetate + ADP + phosphate in the intracellular. acetyl-CoA:oxaloacetate C-acetyltransferase [(pro-S)-carboxymethyl-forming, ADP-phosphorylating] (EC 2.3.3.8, 4.1.3.6), encoded by BANAN_02735.
- H(+) + oxaloacetate + GTP <-> CO(2) + GDP(2-) + phosphoenolpyruvate in the intracellular. GTP:oxaloacetate carboxy-lyase (adding GTP;phosphoenolpyruvate-forming) (EC 4.1.1.32), encoded by BANAN_00365.
- H(+) + CO(2) + phosphoenolpyruvate + IDP <-> ITP(3-) + oxaloacetate in the intracellular. ITP:oxaloacetate carboxy-lyase (adding ITP; phosphoenolpyruvate-forming) (EC 4.1.1.32, 4.1.1.49), encoded by BANAN_00365.
- H(+) + phosphate + IDP + succinyl-CoA(5-) <-> CoA + succinate(2-) + ITP(3-) in the intracellular. Succinate:CoA ligase (IDP-forming) (EC 6.2.1.4), encoded by BANAN_04030 or BANAN_04035.
- ADP + phosphate + succinyl-CoA(5-) <-> CoA + succinate(2-) + ATP in the intracellular. Succinate:CoA ligase (ADP-forming) (EC 6.2.1.4, 6.2.1.5), encoded by BANAN_04030 or BANAN_04035.
- H(+) + CoA + succinate(2-) + GTP <-> GDP(2-) + phosphate + succinyl-CoA(5-) in the intracellular. Succinate:CoA ligase (GDP-forming) (EC 6.2.1.4), encoded by BANAN_04030 or BANAN_04035.
- succinate(2-) + Ubiquinone <-> Ubiquinol + fumarate(2-) in the intracellular. Succinate:ubiquinone oxidoreductase (EC 1.3.5.1), encoded by BANAN_05260 or BANAN_05265.
- H(+) + oxalatosuccinate(3-) + NADPH <-> NADP(+) + isocitrate(3-) in the intracellular. Isocitrate:NADP+ oxidoreductase (EC 1.1.1.42), encoded by BANAN_03785.
- H2O + cis-aconitate(3-) <-> isocitrate(3-) in the intracellular. isocitrate hydro-lyase (cis-aconitate-forming) (EC 4.2.1.3), encoded by BANAN_05580.

Genes: BANAN_03480, BANAN_04030, BANAN_04035, BANAN_03785, BANAN_05580, BANAN_02735, BANAN_01445, BANAN_01450, BANAN_05325, BANAN_00365, BANAN_05260, BANAN_05265

Subsystem: Citrate cycle (TCA cycle)